Aminoacyl-tRNA biosynthesis in an organism or community that the file does not name
Subsystem of Mpul_harm (saranicolesousa/S4WC), a genome-scale metabolic model of an organism or community that the file does not name. It holds 19 reactions and 20 genes.
The model file names no subsystems; reactions are grouped by the subsystem or pathway that their identifiers have in BiGG, VMH, KEGG or MetaCyc, so a group may be only a fragment of its pathway.

1. L-Tyrosine:tRNA(Tyr) ligase (AMP-forming) (6.1.1.1) (UF02245_C)
   ATP(4-) + TRNA(Tyr) + L-tyrosine zwitterion -> AMP(2-) + diphosphate(3-) + Tyr-tRNA(Tyr)  (cytosol)
   Genes: QBM89063.1
   KEGG R02918

2. L-Methionine:tRNAMet ligase (AMP-forming) (6.1.1.10) (UF02246_C)
   ATP(4-) + L-methionine zwitterion + TRNA(Met) -> AMP(2-) + Met-tRNA(Met) + diphosphate(3-)  (cytosol)
   Genes: QBM85448.1
   KEGG R03659

3. L-Serine:tRNA(Ser) ligase (AMP-forming) (6.1.1.11) (UF02247_C)
   ATP(4-) + L-serine zwitterion + TRNA(Ser) -> AMP(2-) + diphosphate(3-) + Ser-tRNA(Ser)  (cytosol)
   Genes: QBM86412.1
   KEGG R03662

4. L-Aspartate:tRNA(Asp) ligase (AMP-forming) (6.1.1.12|6.1.1.23) (UF02248_C)
   L-aspartate + ATP(4-) + TRNA(Asp) -> AMP(2-) + Asp-tRNA(Asp) + diphosphate(3-)  (cytosol)
   Genes: QBM86430.1 or QBM88003.1
   KEGG R05577

5. glycine:tRNA(Gly) ligase (AMP-forming) (6.1.1.14) (UF02249_C)
   ATP(4-) + glycine zwitterion + TRNA(Gly) -> AMP(2-) + Gly-tRNA(Gly) + diphosphate(3-)  (cytosol)
   Genes: QBM86148.1
   KEGG R03654

6. L-proline:tRNA(Pro) ligase (AMP-forming) (6.1.1.15) (UF02250_C)
   ATP(4-) + L-proline zwitterion + TRNA(Pro) -> AMP(2-) + diphosphate(3-) + Pro-tRNA(Pro)  (cytosol)
   Genes: QBM87415.1
   KEGG R03661

7. L-Cysteine:tRNA(Cys) ligase (AMP-forming) (6.1.1.16) (UF02251_C)
   ATP(4-) + L-cysteine zwitterion + TRNA(Cys) -> AMP(2-) + Cys-tRNA(Cys) + diphosphate(3-)  (cytosol)
   Genes: QBM88614.1
   KEGG R03650

8. L-Glutamine:tRNA(Gln) ligase (AMP-forming) (6.1.1.18) (UF02253_C)
   ATP(4-) + L-glutamine zwitterion + TRNA(Gln) -> AMP(2-) + Gln-tRNA(Gln) + diphosphate(3-)  (cytosol)
   Genes: QBM87750.1
   KEGG R03652

9. L-Arginine:tRNA(Arg) ligase (AMP-forming) (6.1.1.19) (UF02254_C)
   L-argininium + ATP(4-) + TRNA(Arg) -> AMP(2-) + Arg-tRNA(Arg) + diphosphate(3-)  (cytosol)
   Genes: QBM89214.1
   KEGG R03646

10. L-Tryptophan -tRNA(Trp) ligase (AMP-forming) (6.1.1.2) (UF02255_C)
   ATP(4-) + TRNA(Trp) + L-tryptophan zwitterion -> AMP(2-) + diphosphate(3-) + Trp-tRNA(Trp)  (cytosol)
   Genes: QBM89131.1
   KEGG R03664

11. L-Phenylalanine:tRNA(Ala) ligase (AMP-forming) (6.1.1.20) (UF02256_C)
   ATP(4-) + L-phenylalanine zwitterion + TRNA(Phe) -> AMP(2-) + Phe-tRNA(Phe) + diphosphate(3-)  (cytosol)
   Genes: QBM88922.1
   KEGG R03660

12. L-Histidine:tRNA(His) ligase (AMP-forming) (6.1.1.21) (UF02257_C)
   ATP(4-) + L-histidine zwitterion + TRNA(His) -> AMP(2-) + His-tRNA(His) + diphosphate(3-)  (cytosol)
   Genes: QBM85555.1
   KEGG R03655

13. L-Asparagine:tRNA(Asn) ligase (AMP-forming) (6.1.1.22) (UF02258_C)
   L-asparagine zwitterion + ATP(4-) + TRNA(Asn) -> AMP(2-) + Asn-tRNA(Asn) + diphosphate(3-)  (cytosol)
   Genes: QBM87413.1
   KEGG R03648

14. L-Threonine:tRNA(Thr) ligase (AMP-forming) (6.1.1.3) (UF02259_C)
   ATP(4-) + L-threonine zwitterion + TRNA(Thr) -> AMP(2-) + diphosphate(3-) + Thr-tRNA(Thr)  (cytosol)
   Genes: QBM86951.1
   KEGG R03663

15. L-Leucine:tRNA(Leu) ligase (AMP-forming) (6.1.1.4) (UF02260_C)
   ATP(4-) + L-leucine zwitterion + TRNA(Leu) -> AMP(2-) + Leu-tRNA(Leu) + diphosphate(3-)  (cytosol)
   Genes: QBM87261.1
   KEGG R03657

16. L-Isoleucine:tRNA(Ile) ligase (AMP-forming) (6.1.1.5) (UF02261_C)
   ATP(4-) + L-isoleucine zwitterion + TRNA(Ile) -> AMP(2-) + Ile-tRNA(Ile) + diphosphate(3-)  (cytosol)
   Genes: QBM90495.1
   KEGG R03656

17. L-lysine:tRNALys ligase (AMP-forming) (6.1.1.6) (UF02262_C)
   ATP(4-) + L-lysinium + TRNA(Lys) -> AMP(2-) + Lys-tRNA(Lys) + diphosphate(3-)  (cytosol)
   Genes: QBM89157.1
   KEGG R03658

18. L-Alanine:tRNA(Ala) ligase (AMP-forming) (6.1.1.7) (UF02263_C)
   L-alanine zwitterion + ATP(4-) + TRNA(Ala) -> Ala-tRNA(Ala) + AMP(2-) + diphosphate(3-)  (cytosol)
   Genes: QBM89052.1
   KEGG R03038

19. L-Valine:tRNAVal ligase (AMP-forming) (6.1.1.9) (UF02264_C)
   ATP(4-) + TRNA(Val) + L-valine zwitterion -> AMP(2-) + diphosphate(3-) + Val-tRNA(Val)  (cytosol)
   Genes: QBM88101.1
   KEGG R03665

Genes: QBM89063.1, QBM85448.1, QBM86412.1, QBM86430.1, QBM88003.1, QBM86148.1, QBM87415.1, QBM88614.1, QBM87750.1, QBM89214.1, QBM89131.1, QBM88922.1, QBM85555.1, QBM87413.1, QBM86951.1, QBM87261.1, QBM90495.1, QBM89157.1, QBM89052.1, QBM88101.1